AAA028A23_SEED_model (joshamilton/Hamilton_acI_2017): Amino sugar and nucleotide sugar metabolism
Organism: an organism or community that the file does not name
5 reactions and 4 genes.
The model file names no subsystems; reactions are grouped by the subsystem or pathway that their identifiers have in BiGG, VMH, KEGG or MetaCyc, so a group may be only a fragment of its pathway.

1. Acetyl-CoA:D-glucosamine-1-phosphate N-acetyltransferase (rxn03638_c0), EC 2.3.1.4
   D-Glucosamine1-phosphate + Acetyl-CoA → H+ + N-Acetyl-D-glucosamine1-phosphate + CoA  (cytosol_0)
   Genes: AAA028A23_CDS_1112 and AAA028A23_CDS_1112

2. UTP:N-acetyl-alpha-D-glucosamine-1-phosphate uridylyltransferase (rxn00293_c0), EC 2.7.7.23
   N-Acetyl-D-glucosamine1-phosphate + UTP ⇌ PPi + UDP-N-acetylglucosamine  (cytosol_0)
   Genes: AAA028A23_CDS_1112 and AAA028A23_CDS_1112

3. Phosphoenolpyruvate:UDP-N-acetyl-D-glucosamine (rxn00461_c0), EC 2.5.1.7
   Phosphoenolpyruvate + UDP-N-acetylglucosamine ⇌ UDP-N-acetylglucosamine enolpyruvate + H+ + Phosphate  (cytosol_0)
   Genes: AAA028A23_CDS_1181

4. UDP-N-acetylmuramate:NADP+ oxidoreductase (rxn02285_c0), EC 1.1.1.158
   UDP-MurNAc + NADP ⇌ UDP-N-acetylglucosamine enolpyruvate + H+ + NADPH  (cytosol_0)
   Genes: AAA028A23_CDS_1279

5. D-Glucosamine 1-phosphate 1,6-phosphomutase (rxn01485_c0), EC 5.4.2.2
   D-Glucosamine1-phosphate ⇌ D-Glucosamine phosphate  (cytosol_0)
   Genes: AAA028A23_CDS_1048